NAD metabolism in Desulfitobacterium hafniense DCB 2
Subsystem of AGORA2 Desulfitobacterium hafniense DCB 2, a genome-scale metabolic model of Desulfitobacterium hafniense DCB 2, version 2.01. It holds 14 reactions and 10 genes.

1. L-aspartate oxidase, EC 1.4.3.16
   L-aspartate + Water + O2 -> Hydrogen peroxide + Ammonium + Oxaloacetate  (cytosol)
   Genes: DHAF_RS00805

2. L-aspartate oxidase, EC 1.4.3.16
   L-aspartate + Fumarate -> proton + Iminoaspartate + Succinate  (cytosol)

3. quinolinate synthase, EC 4.1.99.-
   Dihydroxyacetone phosphate + Iminoaspartate -> 2 Water + hydrogenphosphate + quinolinate(2-)  (cytosol)
   Genes: DHAF_RS04615

4. Nicotinate-Nucleotide Diphosphorylase (Carboxylating), EC 2.4.2.19
   2 proton + 5-Phospho-alpha-D-ribose 1-diphosphate + quinolinate(2-) -> Carbon dioxide + Nicotinate D-ribonucleotide + Diphosphate  (cytosol)
   Genes: DHAF_RS00810

5. Nicotinate-Nucleotide Adenylyltransferase, EC 2.7.7.1, 2.7.7.18
   ATP + proton + Nicotinate D-ribonucleotide -> Deamino-NAD+ + Diphosphate  (cytosol)
   Genes: DHAF_RS21635

6. NAD synthase (nh3), EC 6.3.1.5, 6.3.5.1
   ATP + Deamino-NAD+ + Ammonium -> AMP + proton + Nicotinamide adenine dinucleotide + Diphosphate  (cytosol)
   Genes: DHAF_RS04010

7. Nicotinate-nucleotide dimethylbenzimidazole phosphoribosyltransferase, EC 2.4.2.21
   5,6-Dimethylbenzimidazole + Nicotinate D-ribonucleotide -> N1-(5-Phospho-alpha-D-ribosyl)-5,6-dimethylbenzimidazole + proton + Nicotinate  (cytosol)
   Genes: DHAF_RS16390

8. NAPRTase, EC 2.4.2.11
   proton + Nicotinate + 5-Phospho-alpha-D-ribose 1-diphosphate -> Nicotinate D-ribonucleotide + Diphosphate  (cytosol)
   Genes: DHAF_RS04005

9. nucleotide phosphatase, EC 2.4.2.1
   proton + Nicotinate + alpha-D-Ribose 1-phosphate <-> Nicotinate D-ribonucleoside + hydrogenphosphate  (cytosol)
   Genes: DHAF_RS17210

10. L-aspartate oxidase, EC 1.4.3.16
   L-aspartate + O2 -> Hydrogen peroxide + proton + Iminoaspartate  (cytosol)
   Genes: DHAF_RS00805

11. NAD Kinase, EC 2.7.1.23
   ATP + Nicotinamide adenine dinucleotide -> ADP + proton + Nicotinamide adenine dinucleotide phosphate  (cytosol)
   Genes: DHAF_RS17395

12. NAD kinase (dTTP), EC 2.7.1.23
   dTTP + Nicotinamide adenine dinucleotide -> dTDP + proton + Nicotinamide adenine dinucleotide phosphate  (cytosol)
   Genes: DHAF_RS17395

13. Purine-Nucleoside Phosphorylase, EC 2.4.2.-, 2.4.2.1
   hydrogenphosphate + N-Ribosylnicotinamide <-> proton + Nicotinamide + alpha-D-Ribose 1-phosphate  (cytosol)
   Genes: DHAF_RS17210 or DHAF_RS17210

14. nicotinamidase, EC 3.5.1.19
   Water + Nicotinamide -> Nicotinate + Ammonium  (cytosol)
   Genes: DHAF_RS10145